One subsystem of KBase model GCF_000024865.1, a genome-scale metabolic model of Streptosporangium roseum DSM 43021: 9 reactions and 10 genes.
The model file names no subsystems; reactions are grouped by the subsystem or pathway that their identifiers have in BiGG, VMH, KEGG or MetaCyc, so a group may be only a fragment of its pathway.

1. 3-Hydroxyphenylacetate,NADH:oxygen oxidoreductase (3-hydroxylating), EC 1.14.13.3, 1.14.14.9
   NADH + O2 + H+ + 3-Hydroxyphenylacetate → H2O + NAD + Homoprotocatechuate  (cytosol)
   Genes: SROS_RS33635

2. 3,4-Dihydroxyphenylacetate:oxygen 2,3-oxidoreductase (decyclizing), EC 1.13.11.15
   O2 + Homoprotocatechuate → H+ + 5-Carboxymethyl-2-hydroxymuconic semialdehyde  (cytosol)
   Genes: SROS_RS36285

3. 5-carboxymethyl-2-hydroxymuconic-semialdehyde:NAD+ oxidoreductase, EC 1.1.1.312, 1.2.1.45, 1.2.1.60
   H2O + NAD + 5-Carboxymethyl-2-hydroxymuconic semialdehyde → NADH + 2 H+ + 5-Carboxymethyl-2-hydroxymuconate  (cytosol)
   Genes: SROS_RS36195 and SROS_RS36305

4. 5-Carboxymethyl-2-hydroxymuconate delta2,delta4-2-oxo,delta3-isomerase, EC 5.3.3.10
   5-Carboxymethyl-2-hydroxymuconate ⇌ 5-Carboxy-2-oxohept-3-enedioate  (cytosol)
   Genes: SROS_RS38700 and SROS_RS36295

5. 5-Oxopent-3-ene-1,2,5-tricarboxylate carboxy-lyase, EC 4.1.1.68
   H+ + 5-Carboxy-2-oxohept-3-enedioate → CO2 + 2-Hydroxyhepta-2,4-dienedioate  (cytosol)
   Genes: SROS_RS39640

6. rxn02885, EC 5.3.2.M1, 5.3.3.-
   2-Hydroxyhepta-2,4-dienedioate → 2-Oxohept-3-enedioate  (cytosol)
   Genes: SROS_RS39640

7. L-tyrosine carboxy-lyase (tyramine-forming), EC 4.1.1.25, 4.1.1.28
   H+ + L-Tyrosine → CO2 + Tyramine  (cytosol)
   Genes: SROS_RS34320 and SROS_RS06915

8. Tyramine:oxygen oxidoreductase(deaminating)(flavin-containing), EC 1.4.3.21, 1.4.3.4, 1.4.3.6
   H2O + O2 + Tyramine → NH3 + H2O2 + 4-Hydroxyphenylacetaldehyde  (cytosol)
   Genes: SROS_RS39390

9. 4-hydroxyphenylacetate,NADH:oxygen oxidoreductase (3-hydroxylating), EC 1.14.13.3, 1.14.14.9
   NADH + O2 + H+ + 4-Hydroxyphenylacetate → H2O + NAD + Homoprotocatechuate  (cytosol)
   Genes: SROS_RS33635

Genes: SROS_RS39640, SROS_RS38700, SROS_RS36295, SROS_RS36285, SROS_RS36195, SROS_RS36305, SROS_RS33635, SROS_RS39390, SROS_RS34320, SROS_RS06915

Subsystem: Tyrosine metabolism